Roseobacter-litoralis-strain-B14 (27410/27410-2020-group-project-group11_-roseobacter): Aromatic Compounds Degradation, Toluene Pathway
Organism: Roseobacter litoralis
12 reactions and 2 genes.
The model file names no subsystems; reactions are grouped by the subsystem or pathway that their identifiers have in BiGG, VMH, KEGG or MetaCyc, so a group may be only a fragment of its pathway.

- O2 + Catechol → 2-Hydroxymuconate semialdehyde in the cytosol. Catechol 2 3 dioxygenase (EC 1.13.11.2), no gene assigned.
- H2O + 2-Hydroxymuconate semialdehyde → Formate + 2 H+ + 2-Oxopent-4-enoate in the cytosol. 2 hydroxymuconic semi aldehyde (EC 3.7.1.9), encoded by WP_187431824.1.
- H+ + NADH + O2 + P-methyltoluene → H2O + NAD+ + 4-methylbenzyl alcohol in the cytosol. Toluene monooxygenase  pWW0 (EC 1.14.13.-), encoded by WP_187431934.1.
- NAD+ + 4-methylbenzyl alcohol → H+ + NADH + P-methylbenzaldehyde in the cytosol. Benzyl alcohol dehydrogenase (EC 1.1.1.90), no gene assigned.
- H2O + NAD+ + P-methylbenzaldehyde → 2 H+ + NADH + P-toluate in the cytosol. Benzaldehyde dehydrogenase (EC 1.2.1.28, 1.2.1.3, 1.2.1.7), no gene assigned.
- H+ + NADH + O2 + P-toluate → NAD+ + Cis-1,2-Dihydroxy-4-methylcyclohexa-3,5-diene-1-carboxylate in the cytosol. Benzoate 1 2 dioxygenase (EC 1.14.12.-), no gene assigned.
- NAD+ + Cis-1,2-Dihydroxy-4-methylcyclohexa-3,5-diene-1-carboxylate → CO2 + NADH + 4-Methylcatechol in the cytosol. 1 2 dihydrodihydroxybenzoate dehydrogenase (EC 1.3.1.67), no gene assigned.
- O2 + 4-Methylcatechol → H+ + 2-Hydroxy-5-methyl-cis,cis-muconic semialdehyde in the cytosol. Catechol 2 3 dioxygenase (EC 1.13.11.2), no gene assigned.
- H2O + 2-Hydroxy-5-methyl-cis,cis-muconic semialdehyde → Formate + H+ + 2-Hydroxy-cis-hex-2,4-dienoate in the cytosol. 2 hydroxymuconic semi aldehyde  p xylene (EC 3.7.1.9), encoded by WP_187431824.1.
- H2O + 2-Hydroxy-cis-hex-2,4-dienoate → 4-Hydroxy-2-oxohexanoic acid in the cytosol. 2 oxopent 4 enoate hydratase p xylene (EC 4.2.1.132), no gene assigned.
- 4-Hydroxy-2-oxohexanoic acid → Propanal + Pyruvate in the cytosol. 4-hydroxy-2-oxopentanoate aldolase(p-xylene) (EC 4.1.3.43), no gene assigned.
- H+ + NADH + O2 + Toluene → H2O + NAD+ + Benzyl alcohol in the cytosol. Toluene monooxygenase  pWW0 (EC 1.14.13, 1.14.13.), encoded by WP_187431934.1.